Biosynthesis of secondary metabolites - Acinetobacter baumannii MDR-TJ (part 1 of 3)
KEGG pathway abr01110
Organism: Acinetobacter baumannii MDR-TJ (Prokaryotes > Bacteria > other Gammaproteobacteria > Acinetobacter)
Derived from the reference map by orthology, which does not show that the pathway is active here.
Class: Pathway map

## Valine/isoleucine biosynthesis, pyruvate => valine / 2-oxobutanoate => isoleucine (module M00019, complete in this genome)
(1) Pyruvate <=> (S)-2-Acetolactate. (S)-2-Acetolactate + CO2 <=> 2 Pyruvate (R00226, EC 2.2.1.6). Catalysed by acetolactate synthase I/II/III large subunit: ABTJ_02853, ABTJ_03234; acetolactate synthase I/III small subunit: ABTJ_03233.
(2) (S)-2-Acetolactate <=> 3-Hydroxy-3-methyl-2-oxobutanoic acid (R05071, EC 1.1.1.86). Catalysed by ketol-acid reductoisomerase: ABTJ_03232.
(3) 3-Hydroxy-3-methyl-2-oxobutanoic acid <=> (R)-2,3-Dihydroxy-3-methylbutanoate. (R)-2,3-Dihydroxy-3-methylbutanoate + NADP+ <=> 3-Hydroxy-3-methyl-2-oxobutanoic acid + NADPH + H+ (R04440, EC 1.1.1.86). Catalysed by ketol-acid reductoisomerase: ABTJ_03232.
- Alternative to steps 2-3: (S)-2-Acetolactate => (R)-2,3-Dihydroxy-3-methylbutanoate. (R)-2,3-Dihydroxy-3-methylbutanoate + NADP+ <=> (S)-2-Acetolactate + NADPH + H+ (R04439, EC 1.1.1.86). Catalysed by ketol-acid reductoisomerase: ABTJ_03232.
(4) (R)-2,3-Dihydroxy-3-methylbutanoate <=> 3-Methyl-2-oxobutanoic acid. (R)-2,3-Dihydroxy-3-methylbutanoate <=> 3-Methyl-2-oxobutanoic acid + H2O (R04441, EC 4.2.1.9). Catalysed by dihydroxy-acid dehydratase: ABTJ_00027.
(5) 3-Methyl-2-oxobutanoic acid <=> L-Valine. L-Valine + 2-Oxoglutarate <=> 3-Methyl-2-oxobutanoic acid + L-Glutamate (R01214, EC 2.6.1.42). Catalysed by branched-chain amino acid aminotransferase: ABTJ_00550.
(6) New starting compound: 2-Oxobutanoate <=> (S)-2-Aceto-2-hydroxybutanoate. Pyruvate + 2-Oxobutanoate <=> (S)-2-Aceto-2-hydroxybutanoate + CO2 (R08648, EC 2.2.1.6). Catalysed by acetolactate synthase I/II/III large subunit: ABTJ_02853, ABTJ_03234; acetolactate synthase I/III small subunit: ABTJ_03233.
(7) (S)-2-Aceto-2-hydroxybutanoate <=> (R)-3-Hydroxy-3-methyl-2-oxopentanoate (R05069, EC 1.1.1.86). Catalysed by ketol-acid reductoisomerase: ABTJ_03232.
(8) (R)-3-Hydroxy-3-methyl-2-oxopentanoate <=> (R)-2,3-Dihydroxy-3-methylpentanoate. (R)-2,3-Dihydroxy-3-methylpentanoate + NADP+ <=> (R)-3-Hydroxy-3-methyl-2-oxopentanoate + NADPH + H+ (R05068, EC 1.1.1.86). Catalysed by ketol-acid reductoisomerase: ABTJ_03232.
(9) (R)-2,3-Dihydroxy-3-methylpentanoate <=> (S)-3-Methyl-2-oxopentanoic acid. (R)-2,3-Dihydroxy-3-methylpentanoate <=> (S)-3-Methyl-2-oxopentanoic acid + H2O (R05070, EC 4.2.1.9). Catalysed by dihydroxy-acid dehydratase: ABTJ_00027.
(10) (S)-3-Methyl-2-oxopentanoic acid <=> L-Isoleucine. L-Isoleucine + 2-Oxoglutarate <=> (S)-3-Methyl-2-oxopentanoic acid + L-Glutamate (R02199, EC 2.6.1.42). Catalysed by branched-chain amino acid aminotransferase: ABTJ_00550.

## Histidine biosynthesis, PRPP => histidine (module M00026, complete in this genome)
(1) 5-Phospho-alpha-D-ribose 1-diphosphate <=> 1-(5-Phospho-D-ribosyl)-ATP. 1-(5-Phospho-D-ribosyl)-ATP + Diphosphate <=> ATP + 5-Phospho-alpha-D-ribose 1-diphosphate (R01071, EC 2.4.2.17). Catalysed by ATP phosphoribosyltransferase: ABTJ_03147; ATP phosphoribosyltransferase regulatory subunit: ABTJ_02552.
(2) 1-(5-Phospho-D-ribosyl)-ATP <=> Phosphoribosyl-AMP. 1-(5-Phospho-D-ribosyl)-ATP + H2O <=> Phosphoribosyl-AMP + Diphosphate (R04035, EC 3.6.1.31). Catalysed by phosphoribosyl-AMP cyclohydrolase / phosphoribosyl-ATP pyrophosphohydrolase: ABTJ_03427.
(3) Phosphoribosyl-AMP <=> 5-(5-Phospho-D-ribosylaminoformimino)-1-(5-phosphoribosyl)-imidazole-4-carboxamide. Phosphoribosyl-AMP + H2O <=> 5-(5-Phospho-D-ribosylaminoformimino)-1-(5-phosphoribosyl)-imidazole-4-carboxamide (R04037, EC 3.5.4.19). Catalysed by phosphoribosyl-AMP cyclohydrolase / phosphoribosyl-ATP pyrophosphohydrolase: ABTJ_03427.
(4) 5-(5-Phospho-D-ribosylaminoformimino)-1-(5-phosphoribosyl)-imidazole-4-carboxamide <=> N-(5'-Phospho-D-1'-ribulosylformimino)-5-amino-1-(5''-phospho-D-ribosyl)-4-imidazolecarboxamide (R04640, EC 5.3.1.16). Catalysed by phosphoribosylformimino-5-aminoimidazole carboxamide ribotide isomerase: ABTJ_00251.
(5) N-(5'-Phospho-D-1'-ribulosylformimino)-5-amino-1-(5''-phospho-D-ribosyl)-4-imidazolecarboxamide <=> D-erythro-1-(Imidazol-4-yl)glycerol 3-phosphate. N-(5'-Phospho-D-1'-ribulosylformimino)-5-amino-1-(5''-phospho-D-ribosyl)-4-imidazolecarboxamide + L-Glutamine <=> D-erythro-1-(Imidazol-4-yl)glycerol 3-phosphate + 1-(5'-Phosphoribosyl)-5-amino-4-imidazolecarboxamide + L-Glutamate (R04558, EC 4.3.2.10). Catalysed by imidazole glycerol-phosphate synthase subunit HisF: ABTJ_00244; imidazole glycerol-phosphate synthase subunit HisH: ABTJ_00254.
(6) D-erythro-1-(Imidazol-4-yl)glycerol 3-phosphate <=> 3-(Imidazol-4-yl)-2-oxopropyl phosphate. D-erythro-1-(Imidazol-4-yl)glycerol 3-phosphate <=> 3-(Imidazol-4-yl)-2-oxopropyl phosphate + H2O (R03457, EC 4.2.1.19). Catalysed by imidazoleglycerol-phosphate dehydratase: ABTJ_00255.
(7) 3-(Imidazol-4-yl)-2-oxopropyl phosphate <=> L-Histidinol phosphate. L-Histidinol phosphate + 2-Oxoglutarate <=> 3-(Imidazol-4-yl)-2-oxopropyl phosphate + L-Glutamate (R03243, EC 2.6.1.9). Catalysed by histidinol-phosphate aminotransferase: ABTJ_03145.
(8) L-Histidinol phosphate <=> L-Histidinol. L-Histidinol phosphate + H2O <=> L-Histidinol + Orthophosphate (R03013, EC 3.1.3.15). Catalysed by histidinol-phosphatase: ABTJ_03364.
(9) L-Histidinol <=> L-Histidinal. L-Histidinol + NAD+ <=> L-Histidinal + NADH + H+ (R03012, EC 1.1.1.23). Catalysed by histidinol dehydrogenase: ABTJ_03146.
(10) L-Histidinal <=> L-Histidine. L-Histidinal + H2O + NAD+ <=> L-Histidine + NADH + H+ (R01163, EC 1.1.1.23). Catalysed by histidinol dehydrogenase: ABTJ_03146.

## Heme biosynthesis, plants and bacteria, glutamate => heme (module M00121, complete in this genome)
(1) L-Glutamate <=> L-Glutamyl-tRNA(Glu). tRNA(Glu) + L-Glutamate + ATP <=> L-Glutamyl-tRNA(Glu) + Diphosphate + AMP (R05578, EC 6.1.1.17). Catalysed by glutamyl-tRNA synthetase: ABTJ_00286.
(2) L-Glutamyl-tRNA(Glu) <=> (S)-4-Amino-5-oxopentanoate. L-Glutamyl-tRNA(Glu) + NADPH + H+ <=> (S)-4-Amino-5-oxopentanoate + tRNA(Glu) + NADP+ (R04109, EC 1.2.1.70). Catalysed by glutamyl-tRNA reductase: ABTJ_02975.
(3) (S)-4-Amino-5-oxopentanoate <=> 5-Aminolevulinate. 5-Aminolevulinate <=> (S)-4-Amino-5-oxopentanoate (R02272, EC 5.4.3.8). Catalysed by glutamate-1-semialdehyde 2,1-aminomutase: ABTJ_01043.
(4) 5-Aminolevulinate <=> Porphobilinogen. 2 5-Aminolevulinate <=> Porphobilinogen + 2 H2O (R00036, EC 4.2.1.24). Catalysed by porphobilinogen synthase: ABTJ_02906.
(5) Porphobilinogen <=> Hydroxymethylbilane. 4 Porphobilinogen + H2O <=> Hydroxymethylbilane + 4 Ammonia (R00084, EC 2.5.1.61). Catalysed by hydroxymethylbilane synthase: ABTJ_03512.
(6) Hydroxymethylbilane <=> Uroporphyrinogen III. Hydroxymethylbilane <=> Uroporphyrinogen III + H2O (R03165, EC 4.2.1.75). Catalysed by uroporphyrinogen-III synthase: ABTJ_03511.
(7) Uroporphyrinogen III <=> Coproporphyrinogen III. Uroporphyrinogen III <=> Coproporphyrinogen III + 4 CO2 (R03197, EC 4.1.1.37). Catalysed by uroporphyrinogen decarboxylase: ABTJ_01145, ABTJ_03697.
(8) Coproporphyrinogen III <=> Protoporphyrinogen IX. Coproporphyrinogen III + Oxygen <=> Protoporphyrinogen IX + 2 CO2 + 2 H2O (R03220, EC 1.3.3.3). Catalysed by coproporphyrinogen III oxidase: ABTJ_00383.
(9) Protoporphyrinogen IX => Protoporphyrin. Protoporphyrinogen IX + 3 Acceptor <=> Protoporphyrin + 3 Reduced acceptor (R12605, EC 1.3.99.-). Catalysed by protoporphyrinogen IX oxidase: ABTJ_02951.
(10) Protoporphyrin <=> Heme. Protoporphyrin + Fe2+ <=> Heme + 2 H+ (R00310, EC 4.98.1.1). Catalysed by protoporphyrin/coproporphyrin ferrochelatase: ABTJ_03395.

## Siroheme biosynthesis, glutamyl-tRNA => siroheme (module M00846, complete in this genome)
(1) L-Glutamyl-tRNA(Glu) <=> (S)-4-Amino-5-oxopentanoate. Reaction R04109 (ABTJ_02975), as in step 2 of module M00121.
(2) (S)-4-Amino-5-oxopentanoate <=> 5-Aminolevulinate. Reaction R02272 (ABTJ_01043), as in step 3 of module M00121.
(3) 5-Aminolevulinate <=> Porphobilinogen. Reaction R00036 (ABTJ_02906), as in step 4 of module M00121.
(4) Porphobilinogen <=> Hydroxymethylbilane. Reaction R00084 (ABTJ_03512), as in step 5 of module M00121.
(5) Hydroxymethylbilane <=> Uroporphyrinogen III. Reaction R03165 (ABTJ_03511), as in step 6 of module M00121.
(6) Uroporphyrinogen III <=> Precorrin 2. 2 S-Adenosyl-L-methionine + Uroporphyrinogen III <=> 2 S-Adenosyl-L-homocysteine + Precorrin 2 (R03194, EC 2.1.1.107). Catalysed by uroporphyrin-III C-methyltransferase / precorrin-2 dehydrogenase / sirohydrochlorin ferrochelatase: ABTJ_00736.
(7) Precorrin 2 <=> Sirohydrochlorin. Precorrin 2 + NAD+ <=> Sirohydrochlorin + NADH + H+ (R03947, EC 1.3.1.76). Catalysed by uroporphyrin-III C-methyltransferase / precorrin-2 dehydrogenase / sirohydrochlorin ferrochelatase: ABTJ_00736.
(8) Sirohydrochlorin <=> Siroheme. Siroheme + 2 H+ <=> Fe2+ + Sirohydrochlorin (R02864, EC 4.99.1.4). Catalysed by uroporphyrin-III C-methyltransferase / precorrin-2 dehydrogenase / sirohydrochlorin ferrochelatase: ABTJ_00736.

## Shikimate pathway, phosphoenolpyruvate + erythrose-4P => chorismate (module M00022, complete in this genome)
(1) Phosphoenolpyruvate + D-Erythrose 4-phosphate <=> 2-Dehydro-3-deoxy-D-arabino-heptonate 7-phosphate. Phosphoenolpyruvate + D-Erythrose 4-phosphate + H2O <=> 2-Dehydro-3-deoxy-D-arabino-heptonate 7-phosphate + Orthophosphate (R01826, EC 2.5.1.54). Catalysed by 3-deoxy-7-phosphoheptulonate synthase: ABTJ_01691, ABTJ_02016.
(2) 2-Dehydro-3-deoxy-D-arabino-heptonate 7-phosphate <=> 3-Dehydroquinate. 2-Dehydro-3-deoxy-D-arabino-heptonate 7-phosphate <=> 3-Dehydroquinate + Orthophosphate (R03083, EC 4.2.3.4). Catalysed by 3-dehydroquinate synthase: ABTJ_00304.
(3) 3-Dehydroquinate <=> 3-Dehydroshikimate. 3-Dehydroquinate <=> 3-Dehydroshikimate + H2O (R03084, EC 4.2.1.10). Catalysed by 3-dehydroquinate dehydratase I: ABTJ_01715; 3-dehydroquinate dehydratase II: ABTJ_01575.
(4) 3-Dehydroshikimate <=> Shikimate. Shikimate + NADP+ <=> 3-Dehydroshikimate + NADPH + H+ (R02413, EC 1.1.1.25). Catalysed by shikimate dehydrogenase: ABTJ_00382.
(5) Shikimate <=> Shikimate 3-phosphate. ATP + Shikimate <=> ADP + Shikimate 3-phosphate (R02412, EC 2.7.1.71). Catalysed by shikimate kinase: ABTJ_00303.
(6) Shikimate 3-phosphate <=> 5-O-(1-Carboxyvinyl)-3-phosphoshikimate. Phosphoenolpyruvate + Shikimate 3-phosphate <=> Orthophosphate + 5-O-(1-Carboxyvinyl)-3-phosphoshikimate (R03460, EC 2.5.1.19). Catalysed by cyclohexadieny/prephenate dehydrogenase / 3-phosphoshikimate 1-carboxyvinyltransferase: ABTJ_01244.
(7) 5-O-(1-Carboxyvinyl)-3-phosphoshikimate <=> Chorismate. 5-O-(1-Carboxyvinyl)-3-phosphoshikimate <=> Chorismate + Orthophosphate (R01714, EC 4.2.3.5). Catalysed by chorismate synthase: ABTJ_01978.

## Tryptophan biosynthesis, chorismate => tryptophan (module M00023, complete in this genome)
(1) Chorismate <=> Anthranilate. Chorismate + Ammonia <=> Anthranilate + Pyruvate + H2O (R00985, EC 4.1.3.27). Catalysed by anthranilate synthase component I: ABTJ_03501; anthranilate synthase component II: ABTJ_01161. Alternatively: Chorismate + L-Glutamine <=> Anthranilate + Pyruvate + L-Glutamate (R00986, EC 4.1.3.27). Catalysed by anthranilate synthase component I: ABTJ_03501; anthranilate synthase component II: ABTJ_01161.
(2) Anthranilate <=> N-(5-Phospho-D-ribosyl)anthranilate. N-(5-Phospho-D-ribosyl)anthranilate + Diphosphate <=> Anthranilate + 5-Phospho-alpha-D-ribose 1-diphosphate (R01073, EC 2.4.2.18). Catalysed by anthranilate phosphoribosyltransferase: ABTJ_01158.
(3) N-(5-Phospho-D-ribosyl)anthranilate <=> 1-(2-Carboxyphenylamino)-1-deoxy-D-ribulose 5-phosphate (R03509, EC 5.3.1.24). Catalysed by phosphoribosylanthranilate isomerase: ABTJ_00582.
(4) 1-(2-Carboxyphenylamino)-1-deoxy-D-ribulose 5-phosphate <=> Indoleglycerol phosphate. 1-(2-Carboxyphenylamino)-1-deoxy-D-ribulose 5-phosphate <=> Indoleglycerol phosphate + CO2 + H2O (R03508, EC 4.1.1.48). Catalysed by indole-3-glycerol phosphate synthase: ABTJ_01157.
(5) Indoleglycerol phosphate <=> L-Tryptophan. L-Serine + Indoleglycerol phosphate <=> L-Tryptophan + D-Glyceraldehyde 3-phosphate + H2O (R02722, EC 4.2.1.20). Catalysed by tryptophan synthase alpha chain: ABTJ_00588; tryptophan synthase beta chain: ABTJ_00583, ABTJ_01980.

## Glyoxylate cycle (module M00012, complete in this genome)
(1) Acetyl-CoA + Oxaloacetate <=> Citrate. Citrate + CoA <=> Acetyl-CoA + H2O + Oxaloacetate (R00351, EC 2.3.3.1, 2.3.3.5). Catalysed by citrate synthase: ABTJ_00751; 2-methylcitrate synthase: ABTJ_03735.
(2) Citrate <=> cis-Aconitate. Citrate <=> cis-Aconitate + H2O (R01325, EC 4.2.1.3). Catalysed by aconitate hydratase: ABTJ_03223; aconitate hydratase 2 / 2-methylisocitrate dehydratase: ABTJ_01414.
(3) cis-Aconitate <=> Isocitrate. Isocitrate <=> cis-Aconitate + H2O (R01900, EC 4.2.1.3). Catalysed by aconitate hydratase: ABTJ_03223; aconitate hydratase 2 / 2-methylisocitrate dehydratase: ABTJ_01414.
(4) Isocitrate <=> Glyoxylate. Isocitrate <=> Succinate + Glyoxylate (R00479, EC 4.1.3.1). Catalysed by isocitrate/methylisocitrate lyase: ABTJ_02803.
(5) Acetyl-CoA + Glyoxylate <=> (S)-Malate. (S)-Malate + CoA <=> Acetyl-CoA + H2O + Glyoxylate (R00472, EC 2.3.3.9). Catalysed by malate synthase: ABTJ_02080.
(6) (S)-Malate <=> Oxaloacetate. (S)-Malate + NAD+ <=> Oxaloacetate + NADH + H+ (R00342, EC 1.1.1.37). Catalysed by malate dehydrogenase: ABTJ_00472.

## Threonine biosynthesis, aspartate => homoserine => threonine (module M00018, complete in this genome)
(1) L-Aspartate <=> 4-Phospho-L-aspartate. ATP + L-Aspartate <=> ADP + 4-Phospho-L-aspartate (R00480, EC 2.7.2.4). Catalysed by aspartate kinase: ABTJ_02555.
(2) 4-Phospho-L-aspartate <=> L-Aspartate 4-semialdehyde. L-Aspartate 4-semialdehyde + Orthophosphate + NADP+ <=> 4-Phospho-L-aspartate + NADPH + H+ (R02291, EC 1.2.1.11). Catalysed by aspartate-semialdehyde dehydrogenase: ABTJ_03347.
(3) L-Aspartate 4-semialdehyde <=> L-Homoserine. L-Homoserine + NAD+ <=> L-Aspartate 4-semialdehyde + NADH + H+ (R01773, EC 1.1.1.3). Catalysed by homoserine dehydrogenase: ABTJ_01962, ABTJ_03535. Alternatively: L-Homoserine + NADP+ <=> L-Aspartate 4-semialdehyde + NADPH + H+ (R01775, EC 1.1.1.3). Catalysed by homoserine dehydrogenase: ABTJ_01962, ABTJ_03535.
(4) L-Homoserine <=> O-Phospho-L-homoserine. ATP + L-Homoserine <=> ADP + O-Phospho-L-homoserine (R01771, EC 2.7.1.39). Catalysed by phosphoserine / homoserine phosphotransferase: ABTJ_00689; homoserine kinase type II: ABTJ_00245.
(5) O-Phospho-L-homoserine <=> L-Threonine. O-Phospho-L-homoserine + H2O <=> L-Threonine + Orthophosphate (R01466, EC 4.2.3.1). Catalysed by threonine synthase: ABTJ_03536.

## Leucine biosynthesis, 2-oxoisovalerate => 2-oxoisocaproate (module M00432, complete in this genome)
(1) 3-Methyl-2-oxobutanoic acid + Acetyl-CoA <=> alpha-Isopropylmalate. alpha-Isopropylmalate + CoA <=> Acetyl-CoA + 3-Methyl-2-oxobutanoic acid + H2O (R01213, EC 2.3.3.13). Catalysed by 2-isopropylmalate synthase: ABTJ_03301.
(2) alpha-Isopropylmalate <=> (2R,3S)-3-Isopropylmalate. alpha-Isopropylmalate <=> 2-Isopropylmaleate + H2O (R03968, EC 4.2.1.33). Catalysed by 3-isopropylmalate/(R)-2-methylmalate dehydratase large subunit: ABTJ_03359; 3-isopropylmalate/(R)-2-methylmalate dehydratase small subunit: ABTJ_03358. Then: (2R,3S)-3-Isopropylmalate <=> 2-Isopropylmaleate + H2O (R04001, EC 4.2.1.33). Catalysed by 3-isopropylmalate/(R)-2-methylmalate dehydratase large subunit: ABTJ_03359; 3-isopropylmalate/(R)-2-methylmalate dehydratase small subunit: ABTJ_03358.
(3) (2R,3S)-3-Isopropylmalate => 4-Methyl-2-oxopentanoate. (2R,3S)-3-Isopropylmalate + NAD+ <=> (2S)-2-Isopropyl-3-oxosuccinate + NADH + H+ (R04426, EC 1.1.1.85). Catalysed by 3-isopropylmalate dehydrogenase: ABTJ_03356. Then: 4-Methyl-2-oxopentanoate + CO2 <=> (2S)-2-Isopropyl-3-oxosuccinate (R01652). Non-enzymatic.

## Phenylalanine biosynthesis, chorismate => phenylpyruvate => phenylalanine (module M00024, complete in this genome)
(1) Chorismate <=> Prephenate (R01715, EC 5.4.99.5). Catalysed by chorismate mutase: ABTJ_01456; chorismate mutase / prephenate dehydratase: ABTJ_01243.
(2) Prephenate <=> Phenylpyruvate. Prephenate <=> Phenylpyruvate + H2O + CO2 (R01373, EC 4.2.1.51). Catalysed by chorismate mutase / prephenate dehydratase: ABTJ_01243.
(3) Phenylpyruvate <=> L-Phenylalanine. L-Phenylalanine + 2-Oxoglutarate <=> Phenylpyruvate + L-Glutamate (R00694, EC 2.6.1.1, 2.6.1.57, 2.6.1.9). Catalysed by aspartate aminotransferase: ABTJ_00929; histidinol-phosphate aminotransferase: ABTJ_03145; aromatic-amino-acid transaminase: ABTJ_03738.

## Tyrosine biosynthesis, chorismate => arogenate => tyrosine (module M00040, complete in this genome)
(1) Chorismate <=> Prephenate. Reaction R01715 (ABTJ_01456, ABTJ_01243), as in step 1 of module M00024.
(2) Prephenate <=> L-Arogenate. Oxaloacetate + L-Arogenate <=> L-Aspartate + Prephenate (R01731, EC 2.6.1.57). Catalysed by aromatic-amino-acid transaminase: ABTJ_03738.
(3) L-Arogenate <=> L-Tyrosine. L-Arogenate + NAD+ <=> L-Tyrosine + CO2 + NADH + H+ (R00732, EC 1.3.1.43). Catalysed by cyclohexadieny/prephenate dehydrogenase / 3-phosphoshikimate 1-carboxyvinyltransferase: ABTJ_01244.

## Cysteine biosynthesis, serine => cysteine (module M00021, complete in this genome)
(1) L-Serine <=> O-Acetyl-L-serine. L-Serine + Acetyl-CoA <=> O-Acetyl-L-serine + CoA (R00586, EC 2.3.1.30). Catalysed by serine O-acetyltransferase: ABTJ_02208, ABTJ_02264.
(2) O-Acetyl-L-serine + Hydrogen sulfide <=> L-Cysteine. O-Acetyl-L-serine + Hydrogen sulfide <=> L-Cysteine + Acetate (R00897, EC 2.5.1.47). Catalysed by cysteine synthase: ABTJ_03626.

## Riboflavin biosynthesis, plants and bacteria, GTP => riboflavin/FMN/FAD (module M00125, partly present)
(1) GTP <=> 2,5-Diamino-6-(5-phospho-D-ribosylamino)pyrimidin-4(3H)-one. GTP + 4 H2O <=> Formate + 2,5-Diamino-6-(5-phospho-D-ribosylamino)pyrimidin-4(3H)-one + 2 Orthophosphate (R00425, EC 3.5.4.25). Catalysed by GTP cyclohydrolase II: ABTJ_00384; 3,4-dihydroxy 2-butanone 4-phosphate synthase / GTP cyclohydrolase II: ABTJ_00091.
(2) 2,5-Diamino-6-(5-phospho-D-ribosylamino)pyrimidin-4(3H)-one <=> 5-Amino-6-(5'-phosphoribosylamino)uracil. 2,5-Diamino-6-(5-phospho-D-ribosylamino)pyrimidin-4(3H)-one + H2O <=> 5-Amino-6-(5'-phosphoribosylamino)uracil + Ammonia (R03459, EC 3.5.4.26). Catalysed by diaminohydroxyphosphoribosylaminopyrimidine deaminase / 5-amino-6-(5-phosphoribosylamino)uracil reductase: ABTJ_03551.
(3) 5-Amino-6-(5'-phosphoribosylamino)uracil <=> 5-Amino-6-(5'-phospho-D-ribitylamino)uracil. 5-Amino-6-(5'-phospho-D-ribitylamino)uracil + NADP+ <=> 5-Amino-6-(5'-phosphoribosylamino)uracil + NADPH + H+ (R03458, EC 1.1.1.193). Catalysed by diaminohydroxyphosphoribosylaminopyrimidine deaminase / 5-amino-6-(5-phosphoribosylamino)uracil reductase: ABTJ_03551.
(4) 5-Amino-6-(5'-phospho-D-ribitylamino)uracil <=> 5-Amino-6-(1-D-ribitylamino)uracil. Reaction R07280. No gene is listed for this step.
(5) New starting compound: D-Ribulose 5-phosphate <=> L-3,4-Dihydroxybutan-2-one 4-phosphate. D-Ribulose 5-phosphate <=> L-3,4-Dihydroxybutan-2-one 4-phosphate + Formate (R07281, EC 4.1.99.12). Catalysed by 3,4-dihydroxy 2-butanone 4-phosphate synthase: ABTJ_02990; 3,4-dihydroxy 2-butanone 4-phosphate synthase / GTP cyclohydrolase II: ABTJ_00091.
(6) 5-Amino-6-(1-D-ribitylamino)uracil + L-3,4-Dihydroxybutan-2-one 4-phosphate <=> 6,7-Dimethyl-8-(D-ribityl)lumazine. 5-Amino-6-(1-D-ribitylamino)uracil + L-3,4-Dihydroxybutan-2-one 4-phosphate <=> 6,7-Dimethyl-8-(D-ribityl)lumazine + 2 H2O + Orthophosphate (R04457, EC 2.5.1.78). Catalysed by 6,7-dimethyl-8-ribityllumazine synthase: ABTJ_00090.
(7) 6,7-Dimethyl-8-(D-ribityl)lumazine <=> Riboflavin. 2 6,7-Dimethyl-8-(D-ribityl)lumazine <=> Riboflavin + 5-Amino-6-(1-D-ribitylamino)uracil (R00066, EC 2.5.1.9). Catalysed by riboflavin synthase: ABTJ_03549.
(8) Riboflavin <=> FMN. ATP + Riboflavin <=> ADP + FMN (R00549, EC 2.7.1.26). Catalysed by riboflavin kinase / FMN adenylyltransferase: ABTJ_03792.
(9) FMN <=> FAD. ATP + FMN <=> Diphosphate + FAD (R00161, EC 2.7.7.2). Catalysed by riboflavin kinase / FMN adenylyltransferase: ABTJ_03792.

## Ubiquinone biosynthesis, prokaryotes, chorismate (+ polyprenyl-PP) => ubiquinol (module M00117, partly present)
(1) Chorismate <=> 4-Hydroxybenzoate. 4-Hydroxybenzoate + Pyruvate <=> Chorismate (R01302, EC 4.1.3.40). Catalysed by chorismate lyase: ABTJ_01165.
(2) 4-Hydroxybenzoate + all-trans-Polyprenyl diphosphate <=> 4-Hydroxy-3-polyprenylbenzoate. all-trans-Polyprenyl diphosphate + 4-Hydroxybenzoate <=> 4-Hydroxy-3-polyprenylbenzoate + Diphosphate (R05000, EC 2.5.1.39). Catalysed by 4-hydroxybenzoate polyprenyltransferase: ABTJ_01166.
(3) 4-Hydroxy-3-polyprenylbenzoate <=> 2-Polyprenylphenol. Reaction R04985. No gene is listed for this step.
(4) 2-Polyprenylphenol <=> 2-Polyprenyl-6-hydroxyphenol. 2-Polyprenylphenol + NADPH + H+ + Oxygen <=> 2-Polyprenyl-6-hydroxyphenol + NADP+ + H2O (R08768, EC 1.14.13.240). Catalysed by 2-polyprenylphenol 6-hydroxylase: ABTJ_02640.
(5) 2-Polyprenyl-6-hydroxyphenol <=> 2-Polyprenyl-6-methoxyphenol. 2-Polyprenyl-6-hydroxyphenol + S-Adenosyl-L-methionine <=> 2-Polyprenyl-6-methoxyphenol + S-Adenosyl-L-homocysteine (R08769, EC 2.1.1.222). Catalysed by 2-polyprenyl-6-hydroxyphenyl methylase / 3-demethylubiquinone-9 3-methyltransferase: ABTJ_03778.
(6) 2-Polyprenyl-6-methoxyphenol <=> 2-Methoxy-6-all-trans-polyprenyl-1,4-benzoquinol. 2-Polyprenyl-6-methoxyphenol + Oxygen <=> 2-Methoxy-6-all-trans-polyprenyl-1,4-benzoquinol + H2O (R12658, EC 1.14.13.-). Catalysed by 2-octaprenyl-6-methoxyphenol hydroxylase: ABTJ_02641.
(7) 2-Methoxy-6-all-trans-polyprenyl-1,4-benzoquinol <=> 5-Methoxy-2-methyl-3-(all-trans-polyprenyl)benzene-1,4-diol. S-Adenosyl-L-methionine + 2-Methoxy-6-all-trans-polyprenyl-1,4-benzoquinol <=> S-Adenosyl-L-homocysteine + 5-Methoxy-2-methyl-3-(all-trans-polyprenyl)benzene-1,4-diol (R09737, EC 2.1.1.201). Catalysed by demethylmenaquinone methyltransferase / 2-methoxy-6-polyprenyl-1,4-benzoquinol methylase: ABTJ_03423.
(8) 5-Methoxy-2-methyl-3-(all-trans-polyprenyl)benzene-1,4-diol <=> 3-Demethylubiquinol. 5-Methoxy-2-methyl-3-(all-trans-polyprenyl)benzene-1,4-diol + Reduced acceptor + Oxygen <=> 3-Demethylubiquinol + Acceptor + H2O (R12067, EC 1.14.99.60). Catalysed by 3-demethoxyubiquinol 3-hydroxylase: ABTJ_01409.
(9) 3-Demethylubiquinol <=> Ubiquinol. S-Adenosyl-L-methionine + 3-Demethylubiquinol <=> S-Adenosyl-L-homocysteine + Ubiquinol (R12657, EC 2.1.1.64). Catalysed by 2-polyprenyl-6-hydroxyphenyl methylase / 3-demethylubiquinone-9 3-methyltransferase: ABTJ_03778.

## C5 isoprenoid biosynthesis, non-mevalonate pathway (module M00096, partly present)
(1) D-Glyceraldehyde 3-phosphate + Pyruvate <=> 1-Deoxy-D-xylulose 5-phosphate. Pyruvate + D-Glyceraldehyde 3-phosphate <=> 1-Deoxy-D-xylulose 5-phosphate + CO2 (R05636, EC 2.2.1.7). Catalysed by 1-deoxy-D-xylulose-5-phosphate synthase: ABTJ_00385.
(2) 1-Deoxy-D-xylulose 5-phosphate <=> 2-C-Methyl-D-erythritol 4-phosphate. 2-C-Methyl-D-erythritol 4-phosphate + NADP+ <=> 1-Deoxy-D-xylulose 5-phosphate + NADPH + H+ (R05688, EC 1.1.1.267). Catalysed by 1-deoxy-D-xylulose-5-phosphate reductoisomerase: ABTJ_01616.
(3) 2-C-Methyl-D-erythritol 4-phosphate <=> 4-(Cytidine 5'-diphospho)-2-C-methyl-D-erythritol. 2-C-Methyl-D-erythritol 4-phosphate + CTP <=> 4-(Cytidine 5'-diphospho)-2-C-methyl-D-erythritol + Diphosphate (R05633, EC 2.7.7.60). Catalysed by 2-C-methyl-D-erythritol 4-phosphate cytidylyltransferase: ABTJ_01705.
(4) 4-(Cytidine 5'-diphospho)-2-C-methyl-D-erythritol <=> 2-Phospho-4-(cytidine 5'-diphospho)-2-C-methyl-D-erythritol. 4-(Cytidine 5'-diphospho)-2-C-methyl-D-erythritol + ATP <=> 2-Phospho-4-(cytidine 5'-diphospho)-2-C-methyl-D-erythritol + ADP (R05634, EC 2.7.1.148). Catalysed by 4-diphosphocytidyl-2-C-methyl-D-erythritol kinase: ABTJ_02978.
(5) 2-Phospho-4-(cytidine 5'-diphospho)-2-C-methyl-D-erythritol <=> 2-C-Methyl-D-erythritol 2,4-cyclodiphosphate. 2-Phospho-4-(cytidine 5'-diphospho)-2-C-methyl-D-erythritol <=> 2-C-Methyl-D-erythritol 2,4-cyclodiphosphate + CMP (R05637, EC 4.6.1.12). Catalysed by 2-C-methyl-D-erythritol 2,4-cyclodiphosphate synthase: ABTJ_01605.
(6) 2-C-Methyl-D-erythritol 2,4-cyclodiphosphate <=> 1-Hydroxy-2-methyl-2-butenyl 4-diphosphate. 2-C-Methyl-D-erythritol 2,4-cyclodiphosphate + 2 Reduced ferredoxin <=> 1-Hydroxy-2-methyl-2-butenyl 4-diphosphate + H2O + 2 Oxidized ferredoxin (R08689, EC 1.17.7.1). Catalysed by (E)-4-hydroxy-3-methylbut-2-enyl-diphosphate synthase: ABTJ_03273. Alternatively: 1-Hydroxy-2-methyl-2-butenyl 4-diphosphate + H2O + Oxidized flavodoxin <=> 2-C-Methyl-D-erythritol 2,4-cyclodiphosphate + Reduced flavodoxin (R10859, EC 1.17.7.3). Catalysed by (E)-4-hydroxy-3-methylbut-2-enyl-diphosphate synthase: ABTJ_03273.
(7) 1-Hydroxy-2-methyl-2-butenyl 4-diphosphate <=> Isopentenyl diphosphate. 1-Hydroxy-2-methyl-2-butenyl 4-diphosphate + 2 Reduced ferredoxin + 2 H+ <=> Isopentenyl diphosphate + 2 Oxidized ferredoxin + H2O (R05884, EC 1.17.7.4). Catalysed by 4-hydroxy-3-methylbut-2-en-1-yl diphosphate reductase: ABTJ_00321.
(8) Isopentenyl diphosphate <=> Dimethylallyl diphosphate. Reaction R01123. No gene is listed for this step.
